Pyruvate metabolism in Peptoniphilus lacrimalis DSM 7455
Subsystem of EMBL GEMs Peptoniphilus lacrimalis DSM 7455, a genome-scale metabolic model of Peptoniphilus lacrimalis DSM 7455. It holds 3 reactions and 2 genes.
The model file names no subsystems; reactions are grouped by the subsystem or pathway that their identifiers have in BiGG, VMH, KEGG or MetaCyc, so a group may be only a fragment of its pathway.

reaction | equation | compartment | EC | gene rule | PMID
ACKr: Acetate kinase | Acetate + ATP <=> Acetyl phosphate + ADP | cytosol | 2.7.2.15 | WP_019034555.1 | -
PTAr: Phosphotransacetylase | Acetyl-CoA + Phosphate <=> Acetyl phosphate + CoA | cytosol | 2.3.1.8 | WP_019034988.1 | -
LDH_D: D-lactate dehydrogenase | D-Lactate + NAD+ <=> H+ + NADH + Pyruvate | cytosol | 1.1.1.28 | - | -